One subsystem of Mycoplasmoidaceae_MAG_06__testmultiplegenomes_RAST_fbamodel_SEED_model (TheMEMOLab/SalmonMicrobialGenomeAtlas_SMGA), a genome-scale metabolic model of an organism or community that the file does not name: 10 reactions.
The model file names no subsystems; reactions are grouped by the subsystem or pathway that their identifiers have in BiGG, VMH, KEGG or MetaCyc, so a group may be only a fragment of its pathway.

1. Chorismate hydroxymutase, EC 5.4.4.2, 5.4.99.6
   Chorismate → Isochorismate  (cytosol_0)
   Genes: unknown gene

2. S adenosyl L methionine 3 all trans octaprenylbenzene 1 2 diol 2 O methyltransferase, EC 2.1.1.222
   S-Adenosyl-L-methionine + 2-Octaprenyl-6-hydroxyphenol → H+ + 2-Octaprenyl-6-methoxyphenol + S-Adenosyl-homocysteine  (cytosol_0)
   Genes: unknown gene

3. rxn03396, EC 1.14.13.-
   NADPH + 2-Octaprenyl-6-methoxyphenol + O2 → H+ + NADP + H2O + 2-Octaprenyl-6-methoxy-1,4-benzoquinone  (cytosol_0)
   Genes: unknown gene

4. rxn03397_c0, EC 2.1.1.201
   2-Octaprenyl-6-methoxy-1,4-benzoquinone + S-Adenosyl-L-methionine → S-Adenosyl-homocysteine + 2-Octaprenyl-3-methyl-6-methoxy-1,4-benzoquinone + H+  (cytosol_0)
   Genes: unknown gene

5. 2 Octaprenyl 3 methyl 6 methoxy 1 4 benzoquinone NADPH2 oxygen oxidoreductase, EC 1.14.13.-
   O2 + 2-Octaprenyl-3-methyl-6-methoxy-1,4-benzoquinone + H+ + NADPH → H2O + NADP + 2-Octaprenyl-3-methyl-5-hydroxy-6-methoxy-1,4-benzoquinone  (cytosol_0)
   Genes: unknown gene

6. 3-demethylubiquinone-9 3-o-methyltransferase, EC 2.1.1.64
   S-Adenosyl-L-methionine + 2-Octaprenyl-3-methyl-5-hydroxy-6-methoxy-1,4-benzoquinone → Ubiquinone-8 + H+ + S-Adenosyl-homocysteine  (cytosol_0)
   Genes: unknown gene

7. 1R 6R 6 hydroxy 2 succinylcyclohexa 2 4 diene 1 carboxylate hydrolyase 2 succinylbenzoate forming, EC 4.2.1.113
   SHCHC → H2O + Succinylbenzoate  (cytosol_0)
   Genes: unknown gene

8. O-Succinylbenzoate:CoA ligase (AMP-forming), EC 6.2.1.26
   ATP + CoA + Succinylbenzoate → Succinylbenzoyl-CoA + PPi + H+ + AMP  (cytosol_0)
   Genes: unknown gene

9. all trans octaprenyl diphosphate 4 hydroxybenzoate 3 octaprenyltransferase, EC 2.5.1.-, 2.5.1.39
   Farnesylfarnesylgeraniol + 4-Hydroxybenzoate → PPi + 3-Octaprenyl-4-hydroxybenzoate + H+  (cytosol_0)
   Genes: unknown gene

10. 3 octaprenyl 4 hydroxybenzoate carboxy lyase, EC 4.1.1.-
   H+ + 3-Octaprenyl-4-hydroxybenzoate → CO2 + 2-Octaprenylphenol  (cytosol_0)
   Genes: unknown gene

Subsystem: Ubiquinone and other terpenoid-quinone biosynthesis